261299.0 (lanl/friendlyNets): Exchange and demand reactions
Organism: Intestinibacter bartlettii
104 reactions.

Boundary reactions, extracellular space, both ways: H+; Adenosine; Nitrite; L-methionine R-oxide; Pb; ARSENOBETAINE; Deoxyuridine; Salicin; L-Proline; Na+; Cd2+; Cbl; Inosine; GLUM; D-Fructose; L-Glutamate; Cytidine; Ca2+; Cu2+; Thymidine; D-Mannitol; chromate; Cys-Gly; (R)-3-Hydroxybutanoate; NH3; L-Arginine; Ornithine; Ni2+; hexanesulfonate; Maltose; K+; Glycerol; Phosphate; L-Methionine; Deoxyadenosine; Zn2+; Uridine; Deoxycytidine; Sucrose; Melibiose; ethanesulfonate; Dulcose; Taurine; Spermidine; Ferrichrome; D-Methionine; L-Aspartate; N-Acetyl-D-glucosamine; L-Alanine; Gly-Cys; Ursin; Deoxyguanosine; Putrescine; XAN; Riboflavin; Deoxyinosine; Citrate; fe3; Sorbitol; Heme; D-Alanine; Molybdate; D-Mannose; Fe2+; Isethionate; butanesulfonate; L-Tryptophan; Formate; Co2+; BET; L-Methionine S-oxide; Hg2+; L-Cysteate; D-Glucose; MOPS; TRHL; D-Ribose; Sulfoacetate; BIOT; Vitamin B12; methanesulfonate; Uracil; CELB; Calomide; Ala-Ala; Cl-; Oxalate; H2O; Mg; O2; Methanol; CO2; Enterobactin; Fe-enterochlin.

Boundary reactions, cytosol, leaves the system: Biomass; glycogen(n-1); S-Adenosyl-4-methylthio-2-oxobutanoate.

Boundary reactions, extracellular space, enters the system: L-Lysine; Thiamin; Mn2+; CoA; Ala-His; 1,2-Diacyl-sn-glycerol dioctadecanoyl.

Boundary reactions, extracellular space, leaves the system: 7-8-Diaminononanoate.